A KEGG organism pathway
Organism: Staphylococcus aureus MS4 (Prokaryotes > Bacteria > Bacilli > Staphylococcus)
Derived from the reference map by orthology, which does not show that the pathway is active here.

[Reaction sequence 1]
1. D-Fructose 6-phosphate + D-Glyceraldehyde 3-phosphate <=> D-Erythrose 4-phosphate + D-Xylulose 5-phosphate (R01067, EC 2.2.1.1). Catalysed by transketolase: NI36_06615.
2. D-Erythrose 4-phosphate + D-Fructose 6-phosphate <=> Sedoheptulose 7-phosphate + D-Glyceraldehyde 3-phosphate. Sedoheptulose 7-phosphate + D-Glyceraldehyde 3-phosphate <=> D-Erythrose 4-phosphate + D-Fructose 6-phosphate (R08575, EC 2.2.1.2). Catalysed by transaldolase: NI36_09540.
3. Sedoheptulose 7-phosphate + D-Glyceraldehyde 3-phosphate <=> D-Ribose 5-phosphate + D-Xylulose 5-phosphate (R01641, EC 2.2.1.1). Catalysed by transketolase: NI36_06615.
4. D-Xylulose 5-phosphate <=> D-Ribulose 5-phosphate. D-Ribulose 5-phosphate <=> D-Xylulose 5-phosphate (R01529, EC 5.1.3.1). Catalysed by ribulose-phosphate 3-epimerase: NI36_05940.
5. D-Ribulose 5-phosphate <=> D-Ribose 5-phosphate. D-Ribose 5-phosphate <=> D-Ribulose 5-phosphate (R01056, EC 5.3.1.6). Catalysed by ribose 5-phosphate isomerase A: NI36_11535.

[Reaction sequence 2]
1. D-Ribulose 5-phosphate + Formaldehyde <=> D-arabino-Hex-3-ulose 6-phosphate (R05338, EC 4.1.2.43). Catalysed by 3-hexulose-6-phosphate synthase: NI36_02840.
2. D-arabino-Hex-3-ulose 6-phosphate <=> D-Fructose 6-phosphate (R05339, EC 5.3.1.27). Catalysed by 6-phospho-3-hexuloisomerase: NI36_02845.
3. D-Fructose 6-phosphate => D-Fructose 1,6-bisphosphate. ATP + D-Fructose 6-phosphate <=> ADP + D-Fructose 1,6-bisphosphate (R00756, EC 2.7.1.11). Catalysed by 6-phosphofructokinase 1: NI36_09090.
4. D-Fructose 1,6-bisphosphate <=> D-Glyceraldehyde 3-phosphate. D-Fructose 1,6-bisphosphate <=> Glycerone phosphate + D-Glyceraldehyde 3-phosphate (R01068, EC 4.1.2.13). Catalysed by fructose-bisphosphate aldolase, class I: NI36_13065; fructose-bisphosphate aldolase, class II: NI36_10430.

[Reaction sequence 3 (genes listed for only part of it)]
1. beta-D-Glucose 6-phosphate => D-Glucono-1,5-lactone 6-phosphate. beta-D-Glucose 6-phosphate + NADP+ <=> D-Glucono-1,5-lactone 6-phosphate + NADPH + H+ (R02736, EC 1.1.1.363, 1.1.1.49). Catalysed by glucose-6-phosphate 1-dehydrogenase: NI36_08130. Alternatively: beta-D-Glucose 6-phosphate + NAD+ <=> D-Glucono-1,5-lactone 6-phosphate + NADH + H+ (R10907, EC 1.1.1.363). Catalysed by glucose-6-phosphate 1-dehydrogenase: NI36_08130.
2. D-Glucono-1,5-lactone 6-phosphate => 6-Phospho-D-gluconate. Reaction R02035. No gene is listed for this step.
3. 6-Phospho-D-gluconate => D-Ribulose 5-phosphate. 6-Phospho-D-gluconate + NADP+ <=> D-Ribulose 5-phosphate + CO2 + NADPH + H+ (R01528, EC 1.1.1.44). Catalysed by 6-phosphogluconate dehydrogenase: NI36_08160. Alternatively: 6-Phospho-D-gluconate + NAD+ <=> D-Ribulose 5-phosphate + CO2 + NADH + H+ (R10221, EC 1.1.1.343). Catalysed by 6-phosphogluconate dehydrogenase: NI36_08160.
4. D-Ribulose 5-phosphate <=> D-Xylulose 5-phosphate. Reaction R01529 (NI36_05940), as in step 4 of reaction sequence 1.
5. From the product of step 3: D-Ribulose 5-phosphate <=> D-Ribose 5-phosphate. Reaction R01056 (NI36_11535), as in step 5 of reaction sequence 1.
6. D-Ribose 5-phosphate + D-Xylulose 5-phosphate <=> Sedoheptulose 7-phosphate + D-Glyceraldehyde 3-phosphate. Reaction R01641 (NI36_06615), as in step 3 of reaction sequence 1.
7. Sedoheptulose 7-phosphate + D-Glyceraldehyde 3-phosphate <=> D-Erythrose 4-phosphate + D-Fructose 6-phosphate. Reaction R08575 (NI36_09540), as in step 2 of reaction sequence 1.
8. D-Erythrose 4-phosphate + D-Xylulose 5-phosphate <=> D-Fructose 6-phosphate + D-Glyceraldehyde 3-phosphate. Reaction R01067 (NI36_06615), as in step 1 of reaction sequence 1.
9. D-Fructose 6-phosphate <=> alpha-D-Glucose 6-phosphate. alpha-D-Glucose 6-phosphate <=> D-Fructose 6-phosphate (R13199, EC 5.3.1.9). Catalysed by glucose-6-phosphate isomerase: NI36_04555.
10. alpha-D-Glucose 6-phosphate <=> beta-D-Glucose 6-phosphate (R02739, EC 5.3.1.9). Catalysed by glucose-6-phosphate isomerase: NI36_04555.

[Further reactions]
- D-Ribose 5-phosphate <=> 5-Phospho-alpha-D-ribose 1-diphosphate. ATP + D-Ribose 5-phosphate <=> AMP + 5-Phospho-alpha-D-ribose 1-diphosphate (R01049, EC 2.7.6.1). Catalysed by ribose-phosphate pyrophosphokinase: NI36_02395.
- D-Fructose 1,6-bisphosphate => D-Fructose 6-phosphate. D-Fructose 1,6-bisphosphate + H2O <=> D-Fructose 6-phosphate + Orthophosphate (R00762, EC 3.1.3.11). Catalysed by fructose-1,6-bisphosphatase III: NI36_12565.
- alpha-D-Glucose 6-phosphate <=> beta-D-Fructose 6-phosphate (R02740, EC 5.3.1.9). Catalysed by glucose-6-phosphate isomerase: NI36_04555.
- D-Gluconic acid => 6-Phospho-D-gluconate. ATP + D-Gluconic acid <=> ADP + 6-Phospho-D-gluconate (R01737, EC 2.7.1.12). Catalysed by gluconokinase: NI36_12480.
- D-Ribose <=> D-Ribose 5-phosphate. ATP + D-Ribose <=> ADP + D-Ribose 5-phosphate (R01051, EC 2.7.1.15). Catalysed by ribokinase: NI36_01245.
- alpha-D-Ribose 1-phosphate <=> D-Ribose 5-phosphate (R01057, EC 5.4.2.2, 5.4.2.7). Catalysed by phosphoglucomutase: NI36_12410; phosphopentomutase: NI36_00630.
- 2-Deoxy-D-ribose 1-phosphate <=> 2-Deoxy-D-ribose 5-phosphate (R02749, EC 5.4.2.7). Catalysed by phosphopentomutase: NI36_00630.
- 2-Deoxy-D-ribose 5-phosphate <=> D-Glyceraldehyde 3-phosphate. 2-Deoxy-D-ribose 5-phosphate <=> D-Glyceraldehyde 3-phosphate + Acetaldehyde (R01066, EC 4.1.2.4). Catalysed by deoxyribose-phosphate aldolase: NI36_00625, NI36_10500.
- Deoxyribose <=> 2-Deoxy-D-ribose 5-phosphate. 2-Deoxy-D-ribose 5-phosphate + ADP <=> Deoxyribose + ATP (R02750, EC 2.7.1.15). Catalysed by ribokinase: NI36_01245.

[Compounds on the reference map, across all species]
Pyruvate; D-Glucose; D-Fructose 6-phosphate; D-Ribose 5-phosphate; D-Glyceraldehyde 3-phosphate; 5-Phospho-alpha-D-ribose 1-diphosphate; D-Ribose; 3-Phospho-D-glycerate; D-Glucono-1,5-lactone; D-Ribulose 5-phosphate; 2-Dehydro-3-deoxy-D-gluconate; beta-D-Glucose; D-Xylulose 5-phosphate; D-Gluconic acid; D-Glycerate; D-Erythrose 4-phosphate; 6-Phospho-D-gluconate; D-Fructose 1,6-bisphosphate; D-Glyceraldehyde; alpha-D-Ribose 1-phosphate; 2-Phospho-D-glycerate; alpha-D-Glucose 6-phosphate; 2-Deoxy-D-ribose 1-phosphate; 2-Deoxy-D-ribose 5-phosphate; D-Ribose 1,5-bisphosphate; beta-D-Glucose 6-phosphate; D-Ribulose 1,5-bisphosphate; 6-Phospho-2-dehydro-D-gluconate; D-Glucono-1,5-lactone 6-phosphate; Deoxyribose; Sedoheptulose; 2-Amino-2-deoxy-D-gluconate; 2-Dehydro-3-deoxy-6-phospho-D-gluconate; Sedoheptulose 7-phosphate; D-arabino-Hex-3-ulose 6-phosphate; 2-Keto-D-gluconic acid; D-Glucosaminate-6-phosphate

This pathway is Pentose phosphate pathway - Staphylococcus aureus MS4.
KEGG pathway sams00030
Class: Metabolism > Carbohydrate metabolism

The pentose phosphate pathway is a process of glucose turnover that produces NADPH as reducing equivalents and pentoses as essential parts of nucleotides. There are two different phases in the pathway. One is irreversible oxidative phase in which glucose-6P is converted to ribulose-5P by oxidative decarboxylation, and NADPH is generated. The other is reversible non-oxidative phase in which phosphorylated sugars are interconverted to generate xylulose-5P, ribulose-5P, and ribose-5P. Phosphoribosyl pyrophosphate (PRPP) formed from ribose-5P is an activated compound used in the biosynthesis of histidine and purine/pyrimidine nucleotides. This pathway map also shows the Entner-Doudoroff pathway where 6-P-gluconate is dehydrated and then cleaved into pyruvate and glyceraldehyde-3P.

[Modules complete in this genome]
- Formaldehyde assimilation, ribulose monophosphate pathway (M00345)
- PRPP biosynthesis, ribose-5P => PRPP (M00005)
- Pentose phosphate pathway, non-oxidative phase, fructose-6P => ribose-5P (M00007)
- Pentose phosphate pathway, archaea, fructose-6P => ribose-5P (M00580)

[Related pathways]
- Glycolysis / Gluconeogenesis; Pentose and glucuronate interconversions; Galactose metabolism; Purine metabolism; Pyrimidine metabolism; Histidine metabolism; Glyoxylate and dicarboxylate metabolism; Vitamin B6 metabolism
